One subsystem of 824.5 (emmamglass/Bacterial_Pathogens_GENRE_Database), a genome-scale metabolic model of Campylobacter gracilis: 3 reactions and 3 genes.
The model file names no subsystems; reactions are grouped by the subsystem or pathway that their identifiers have in BiGG, VMH, KEGG or MetaCyc, so a group may be only a fragment of its pathway.
Identifiers like dau:Daud_2046 are KEGG genes, often of other species, which seem to stand in for this genome's matching genes.

- 5'-Deoxy-5-fluorocytidine + H2O + H+ ⇌ Doxifluridine + NH3 in the cytosol. 5'-deoxy-5-fluorocytidine aminohydrolase (EC 3.5.4.5), encoded by dau:Daud_2046.
- 6-Thioinosine 5'-monophosphate + H2O + NAD ⇌ 6-Thioxanthine 5'-monophosphate + NADH + H+ in the cytosol. 6-thioinosine 5'-monophosphate:NAD+ oxidoreductase (EC 1.1.1.205), encoded by cgra:CGRAC_0669.
- H2O + ATP + L-Glutamine + 6-Thioxanthine 5'-monophosphate ⇌ 6-Thioguanosine monophosphate + PPi + AMP + L-Glutamate + 3 H+ in the cytosol. 6-Thioxanthine 5'-Monophosphate:L-Glutamine Amido-Ligase (Amp-Forming) (EC 6.3.5.2), encoded by cgra:CGRAC_0455.

Subsystem: Drug metabolism - other enzymes